Glyoxylate Metabolism in Pseudomonas putida KT2440
Subsystem of iJN1463_naringeninB12 (ivanmm25/FLYCOP_tools), a genome-scale metabolic model of Pseudomonas putida KT2440. It holds 4 reactions and 4 genes.
The model file names no subsystems; reactions are grouped by the subsystem or pathway that their identifiers have in BiGG, VMH, KEGG or MetaCyc, so a group may be only a fragment of its pathway.

1. Glyoxalate carboligase, EC 4.1.1.47
   2 Glyoxylate + H+ => 2-Hydroxy-3-oxopropanoate + CO2  (cytosol)
   Genes: PP_4297

2. Glycerate kinase, EC 2.7.1.31
   ATP + (R)-Glycerate => 3-Phospho-D-glycerate + ADP + H+  (cytosol)
   Genes: PP_3178

3. Glycolate dehydrogenase (NAD), EC 1.1.1.26, 1.1.1.29, 1.1.1.79
   Glyoxylate + H+ + NADH => Glycolate + NAD+  (cytosol)
   Genes: PP_0762

4. Glycolate dehydrogenase (NADP), EC 1.1.1.79
   Glyoxylate + H+ + NADPH => Glycolate + NADP+  (cytosol)
   Genes: PP_4300